One subsystem of 1496.2550.PATRIC.KEGGprot.bhi (csbl/cdifficile_diet_interactions), a genome-scale metabolic model of an organism or community that the file does not name: 9 reactions and 10 genes.
The model file names no subsystems; reactions are grouped by the subsystem or pathway that their identifiers have in BiGG, VMH, KEGG or MetaCyc, so a group may be only a fragment of its pathway.
Identifiers like vei:Veis_0353 are KEGG genes, often of other species, which seem to stand in for this genome's matching genes.

1. Indole Acetamide Hydrolase, EC 3.5.1.4
   Indole-3-acetamide + H2O → Indoleacetate + NH3  (cytosol)
   Genes: vei:Veis_0353 or lagg:B0E33_10030 or fbt:D770_25305

2. 3-Indoleacetonitrile aminohydrolase, EC 3.5.5.1
   3-Indoleacetonitrile + 2 H2O ⇌ NH3 + Indoleacetate  (cytosol)
   Genes: cdc:CD196_2686 or lrs:PX52LOC_04805

3. Indole-3-acetaldehyde:NAD+ oxidoreductase, EC 1.2.1.3
   Indoleacetaldehyde + H2O + NAD ⇌ NADH + 2 H+ + Indoleacetate  (cytosol)
   Genes: cdc:CD196_2070

4. 2-Aminomuconate Aminohydrolase, EC 3.5.99.5
   o-Aminomuconate + H2O → 4-Oxalocrotonate + NH3  (cytosol)
   Genes: sufl:FIL70_14010 or mau:Micau_4936

5. Arylformamidase, EC 3.5.1.9
   N-Formylkynurenine + H2O ⇌ L-Kynurenine + Formate + H+  (cytosol)
   Genes: pdc:CDIF630_02175

6. Aryl-formylamine amidohydrolase, EC 3.5.1.9
   5-Hydroxy-N-formylkynurenine + H2O ⇌ 5-Hydroxykynurenine + Formate + H+  (cytosol)
   Genes: pdc:CDIF630_02175

7. N-Formylanthranilate amidohydrolase, EC 3.5.1.9
   Formylanthranilate + H2O ⇌ Formate + H+ + Anthranilate  (cytosol)
   Genes: pdc:CDIF630_02175

8. 5-Hydroxyindoleacetaldehyde:NAD+ oxidoreductase, EC 1.2.1.3
   5-Hydroxyindoleacetaldehyde + H2O + NAD ⇌ 5-Hydroxyindoleacetate + NADH + 2 H+  (cytosol)
   Genes: cdc:CD196_2070

9. Hydorogen-peroxide:hydrogen-peroxide oxidoreductase, EC 1.11.1.21, 1.11.1.6
   2 3-Hydroxyanthranilate + 4 O2 → 2 O2- + Cinnavalininate + 2 H2O2 + 2 H+  (cytosol)
   Genes: rsa:RSal33209_0845

Genes: vei:Veis_0353, lagg:B0E33_10030, fbt:D770_25305, sufl:FIL70_14010, mau:Micau_4936, cdc:CD196_2686, lrs:PX52LOC_04805, pdc:CDIF630_02175, cdc:CD196_2070, rsa:RSal33209_0845

Subsystem: Tryptophan metabolism